Pyruvate metabolism in Saccharomyces cerevisiae S288C
Subsystem of Model Exported from COBRA Toolbox (hongzhonglu/yeast_GEM_multi_omics_analysis), a genome-scale metabolic model of Saccharomyces cerevisiae S288C. It holds 12 reactions and 14 genes.

1. acetyl-CoA synthetase
   acetate + ATP + CoA => acetyl-CoA + AMP + diphosphate  (cytoplasm)
   Genes: ACS1 [YAL054C] or ACS2 [YLR153C]

2. acetyl-CoA synthetase nuclear
   acetate + ATP + CoA => acetyl-CoA + AMP + diphosphate  (cytoplasm)
   Genes: ACS2 [YLR153C]

3. homocitrate synthase
   2-oxoglutarate + acetyl-CoA + H2O => CoA + H+ + homocitrate  (cytoplasm)
   Genes: LYS21 [YDL131W] or LYS20 [YDL182W]
   Note: MetaNetX ID curated (PR #220)

4. aldehyde dehydrogenase (acetylaldehyde, NADP)
   acetaldehyde + H2O + NADP(+) => acetate + 2 H+ + NADPH  (cytoplasm)
   Genes: ALD5 [YER073W] or ALD4 [YOR374W]

5. succinyl-CoA:acetate CoA transferase
   acetate + succinyl-CoA <=> acetyl-CoA + succinate  (cytoplasm)
   Genes: ACH1 [YBL015W]

6. homocitrate synthase
   2-oxoglutarate + acetyl-CoA + H2O => CoA + H+ + homocitrate  (cytoplasm)
   Genes: LYS21 [YDL131W] or LYS20 [YDL182W]
   Note: MetaNetX ID curated (PR #220)

7. L-lactaldehyde:NADP+ 1-oxidoreductase
   H+ + methylglyoxal + NADPH => (S)-lactaldehyde + NADP(+)  (cytoplasm)
   Genes: GRE3 [YHR104W] or GRE2 [YOL151W]

8. lactaldehyde dehydrogenase
   (S)-lactaldehyde + H2O + NAD => (S)-lactate + 2 H+ + NADH  (cytoplasm)
   Genes: GRE2 [YOL151W]

9. malic enzyme (NAD)
   (S)-malate + NAD => CO2 + NADH + pyruvate  (cytoplasm)
   Genes: MAE1 [YKL029C]

10. pyruvate carboxylase
   ATP + bicarbonate + pyruvate => ADP + H+ + oxaloacetate + phosphate  (cytoplasm)
   Genes: PYC2 [YBR218C] or PYC1 [YGL062W]

11. hydroxyacylglutathione hydrolase
   (R)-S-lactoylglutathione + H2O => (R)-lactate + glutathione + H+  (cytoplasm)
   Genes: GLO2 [YDR272W]

12. lactoylglutathione lyase
   glutathione + methylglyoxal => (R)-S-lactoylglutathione  (cytoplasm)
   Genes: GLO1 [YML004C]